pyruvate fermentation to ethanol I in an organism or community that the file does not name
Subsystem of SRR22360822_bin.23 (ParkinsonLab/Chicken_microbiome), a genome-scale metabolic model of an organism or community that the file does not name. It holds 17 reactions and 2 genes.

- NAD + Ethanol <=> H+ + NADH + Acetaldehyde in the cytosol. Ethanol:NAD+ oxidoreductase (EC 1.1.1.1), encoded by k141_61349_7085_6057.
- NAD + Glycerol <=> H+ + NADH + D-Glyceraldehyde in the cytosol. Glycerol:NAD+ oxidoreductase (EC 1.1.1.21, 1.1.1.139), encoded by k141_37501_1088_93 or k141_61349_7085_6057.
- NAD + Retinol <=> H+ + NADH + Retinal in the cytosol. Retinol:NAD+ oxidoreductase (EC 1.1.1.1), encoded by k141_61349_7085_6057.
- H+ + NADH + Propanal <=> NAD + Optal in the cytosol. Propane-1,3-diol:NAD+ 1-oxidoreductase (EC 1.1.1.1), encoded by k141_61349_7085_6057.
- NAD + 2-phenylethanol <=> H+ + NADH + alpha-Tolualdehyde in the cytosol. Phenylethylalcohol:NAD+ oxidoreductase (EC 1.1.1.1), encoded by k141_61349_7085_6057.
- NAD + Tyrosol <=> H+ + NADH + 4-Hydroxyphenylacetaldehyde in the cytosol. 4-Hydroxyphenylethanol:NAD+ oxidoreductase (EC 1.1.1.1), encoded by k141_61349_7085_6057.
- NAD + 5beta-Cholestane-3alpha,7alpha,26-triol <=> H+ + NADH + 3alpha,7alpha-Dihydroxy-5beta-cholestan-26-al in the cytosol. rxn03282 (EC 1.1.1.1), encoded by k141_61349_7085_6057.
- NAD + 3,4-Dihydroxyphenylethyleneglycol <=> H+ + NADH + 3,4-Dihydroxymandelaldehyde in the cytosol. 3,4-Dihydroxyphenylethyleneglycol:NAD+ oxidoreductase (EC 1.1.1.1), encoded by k141_61349_7085_6057.
- NAD + Isoamyl alcohol <=> H+ + NADH + 3-Methylbutanal in the cytosol. 3-Methylbutanol:NAD(P) oxidoreductase (EC 1.1.1.1), encoded by k141_61349_7085_6057.
- NAD + 1-Naphthalenemethanol <=> H+ + NADH + 1-Naphthaldehyde in the cytosol. 1-hydroxymethylnaphthalene:NAD+ oxidoreductase (EC 1.1.1.1), encoded by k141_61349_7085_6057.
- NAD + (2-Naphthyl)methanol <=> H+ + NADH + 2-Naphthaldehyde in the cytosol. (2-naphthyl)methanol:NAD+ oxidoreductase (EC 1.1.1.1), encoded by k141_61349_7085_6057.
- H+ + NADH + Chloral hydrate => H2O + NAD + Trichloroethanol in the cytosol. Trichloroethanol:NAD+ oxidoreductase (EC 1.1.1.1), encoded by k141_61349_7085_6057.
- H+ + NADH + Aldophosphamide <=> NAD + Alcophosphamide in the cytosol. alcophosphamide:NAD+ oxidoreductase (EC 1.1.1.1), encoded by k141_61349_7085_6057.
- NAD + 2-Phenyl-1,3-propanediol monocarbamate <=> H+ + NADH + 3-Carbamoyl-2-phenylpropionaldehyde in the cytosol. 2-phenyl-1,3-propanediol monocarbamate:NAD+ oxidoreductase (EC 1.1.1.1), encoded by k141_61349_7085_6057.
- NAD + 4-Hydroxy-5-phenyltetrahydro-1,3-oxazin-2-one <=> H+ + NADH + 5-Phenyl-1,3-oxazinane-2,4-dione in the cytosol. 4-hydroxy-5-phenyltetrahydro-1,3-oxazin-2-one:NAD+ oxidoreductase (EC 1.1.1.1), encoded by k141_61349_7085_6057.
- NAD + trans-3-Chloro-2-propene-1-ol <=> H+ + NADH + 3-Chloroallyl aldehyde in the cytosol. trans-3-Chloro-2-propene-1-ol:NAD+ oxidoreductase (EC 1.1.1.1), encoded by k141_61349_7085_6057.
- NAD + cis-3-Chloro-2-propene-1-ol <=> H+ + NADH + cis-3-Chloroallyl aldehyde in the cytosol. cis-3-Chloro-2-propene-1-ol:NAD+ oxidoreductase (EC 1.1.1.1), encoded by k141_61349_7085_6057.

Genes: k141_61349_7085_6057, k141_37501_1088_93